blankName (QuantitativeBiology/ai-hackathon-humangem): Galactose metabolism
Organism: Homo sapiens
21 reactions and 26 genes.

reaction | equation | compartment | EC | gene rule | PMID
MAR04130 | ATP + galactose → ADP + alpha-D-galactose-1-phosphate + H+ | cytosol | 2.7.1.6 | GALK1 or GALK2 | -
UDP-glucose:alpha-D-galactose-1-phosphate uridylyltransferase | glucose-1-phosphate + UDP-galactose ⇌ alpha-D-galactose-1-phosphate + UDP-glucose | cytosol | 2.7.7.12 | GALT | -
UTP:alpha-D-galactose-1-phosphate uridylyltransferase | alpha-D-galactose-1-phosphate + H+ + UTP → PPi + UDP-galactose | cytosol | 2.7.7.12 | GALT | -
UDP-glucose 4-epimerase | UDP-galactose ⇌ UDP-glucose | cytosol | 5.1.3.2 | GALE | 191453, 845161
UDP-glucose:alpha-D-galactose-1-phosphate uridylyltransferase | galactose-1-phosphate + UDP-glucose → glucose-1-phosphate + UDP-galactose | cytosol | 2.7.7.12 | GALT | 10993714
UTP:alpha-D-glucose-1-phosphate uridylyltransferase | glucose-1-phosphate + H+ + UTP → PPi + UDP-glucose | cytosol | 2.7.7.9 | UGP2 | 223665, 4433565, 4436332, 6318818, 6320876, 8612650
sucrose glucohydrolase | H2O + sucrose → fructose + glucose | extracellular | 3.2.1.10, 3.2.1.20, 3.2.1.48 | SI or GAA or GANC or MGAM | 12055199
3-Ketolactose galactohydrolase | 3-keto-beta-D-galactose + glucose ⇌ 3-ketolactose + H2O | extracellular | 3.2.1.23 | LCT and GLB1L and GLB1 and TMPPE | 3109378
Lactose:(acceptor) 3-oxidoreductase | lactose + NAD+ ⇌ 3-ketolactose + H+ + NADH | extracellular | 1.1.99.13 | - | -
ATP:alpha-D-galactose 1-phosphotransferase | ATP + galactose → ADP + galactose-1-phosphate + H+ | cytosol | 2.7.1.6 | GALK1 or GALK2 or FAM227B | 8908517
Lactose galactohydrolase | H2O + lactose → galactose + glucose | extracellular | 3.2.1.23, 3.2.1.108 | LCT and GLB1L and GLB1 and TMPPE | 6786877
Galactosylglycerol galactohydrolase | galactosylglycerol + H2O → galactose + glycerol | extracellular | 3.2.1.22, 3.2.1.23 | GLA or GLB1 or RPL36A | 3569296
UDP-alpha-D-galactose:D-glucose 4-beta-D-galactosyltransferase | glucose + UDP-galactose → H+ + lactose + UDP | Golgi apparatus | 2.4.1.22 | B4GALT1 or B4GALT2 or LALBA | -
ATP:D-tagatose 6-phosphotransferase | ATP + D-tagatose → ADP + D-tagatose-6-phosphate + H+ | cytosol | 2.7.1.3 | KHK | 33715524
MAR08762 | D-tagatose-6-phosphate ⇌ DHAP + glyceraldehyde | cytosol | 4.1.2.13 | ALDOC or ALDOB or ALDOA | 33715524
D-Tagatose 1-Phosphate D-Glyceraldehyde-3-Phosphate-Lyase | D-Tagatose 1-Phosphate ⇌ DHAP + glyceraldehyde | cytosol | 4.1.2.13 | ALDOB | 33715524
MAR08764 | H2O + lactose → galactose + glucose | lysosome | 3.2.1.108 | LCT | -
galactitol:NADP+ 1-oxidoreductase | galactose + H+ + NADPH ⇌ galactitol + NADP+ | cytosol | 1.1.1.21 | AKR1B1 or AKR1B10 | -
Ketohexokinase (D-Tagatose) | ATP + D-tagatose → ADP + H+ + D-Tagatose 1-Phosphate | cytosol | 2.7.1.3 | KHK | 33715524
MAR20033 | galactose → beta-D-galactose | nucleus | 5.1.3.3 | GALM | -
MAR20034 | galactose → beta-D-galactose | cytosol | 5.1.3.3 | GALM | -